# Cardiolipin Biosynthesis CL(14:0/14:0/15:1(11Z)/25:1(11Z)) (SMP0007281, PW008139)

Organism: Saccharomyces cerevisiae
Category: Metabolic

## Summary
The biosynthesis of cardiolipin (CL) begins in the endoplasmic reticulum. Glycerone phosphate interacts with an NADPH resulting in the release of NADP and glycerol 3-phosphate. Glycerol 3-phosphate reacts with glycerol-3-phosphate O-acyltransferase resulting in the release of 1-acyl-sn-glycerol 3-phosphate (lysophosphatidic acid or LysoPA). The resulting compound reacts with an acyl-CoA via lysophosphatidate acyltransferase, resulting in the release of a phosphatidic acid (PA or 1,2-diacyl-sn-glycerol 3-phosphate). Phosphatidic acid is transported to the mitochondrial outer membrane. Once in, it gets transported into the mitochondrial inner membrane. The phosphatidic acid reacts with cytidine triphosphate through a phosphatidate cytidyltransferase resulting in the release of a CDP-diacylglycerol (CDP-DG). The resulting compound reacts with a glycerol 3-phosphate through a CDP-diacylglycerol-glycerol-3-phosphate 3-phosphatidyltransferase resulting in the release of cytidine monophosphate and phosphatidylglycerophosphate (PGP). PGP reacts with phosphatidylglycerophosphatase GEP4 resulting in the release of phosphatidylglycerol (PG). PG reacts with a CDP-DG through a cardiolipin synthase resulting in the release of CL and cytidine monophosphate. Cardiolipin remodelling begins with the removal of an acyl chain to form 1-monolysocardiolipin (1-MLCL) via the lipase Cld1p. This is followed by the enzyme Taz1p transferring an acyl chain from a phospholipid (e.g. phosphatidylcholine) to reform cardiolipin.

## Proteins
Glycerol-3-phosphate O-acyltransferase 2 (GPT2, P36148); Glycerol-3-phosphate O-acyltransferase 1 (SCT1, P32784); acyl-CoA:lyso-phospholipid acyltransferase (ALE1, Q08548); Probable 1-acyl-sn-glycerol-3-phosphate acyltransferase (SLC1, P33333); Lipase 4 (TGL4, P36165); Lysophosphatidic acid:oleoyl-CoA acyltransferase 1 (LOA1, Q06508); Lipase 5 (TGL5, Q12043); CDP-diacylglycerol--glycerol-3-phosphate 3-phosphatidyltransferase (PGS1, P25578); Phosphatidate cytidylyltransferase, mitochondrial (TAM41, P53230); Phosphatidylglycerophosphatase GEP4, mitochondrial (GEP4, P38812); Protein UPS1, mitochondrial (UPS1, Q05776); Mitochondrial distribution and morphology protein 34 (MDM34, P53083); Phosphatidate cytidylyltransferase (CDS1, P38221); Mitochondrial distribution and morphology protein 35 (MDM35, O60200); Maintenance of mitochondrial morphology protein 1 (MMM1, P41800); Mitochondrial distribution and morphology protein 10 (MDM10, P18409); Mitochondrial distribution and morphology protein 12 (MDM12, Q92328); Cardiolipin synthase (CMP-forming) (CRD1, Q07560); lipase Cldp1 (CENPK1137D_3078, N1P9W4); transacylase Taz1p (CENPK1137D_1833, N1NWI7)

## Metabolites
(2E)-Hexadecenoyl-CoA; 1-MLCL(0:0/16:0/16:0/16:0); 1-palmitoylglycerol 3-phosphate; 2-MLCL(16:0/16:0/16:0/0:0); CDP-DG(14:0/14:0); CDP-DG(15:1(11Z)/25:1(11Z)); CL(14:0/14:0/15:1(11Z)/25:1(11Z)); Coenzyme A; Cytidine monophosphate; Cytidine triphosphate; Glycerol 3-phosphate; Glycerone phosphate; Hydrogen Ion; NADP; NADPH; PA(14:0/14:0); PG(14:0/14:0); PGP(14:0/14:0); Palmityl-CoA; Phosphate; Pyrophosphate; Water

## Steps
1. Hydrogen Ion + Glycerone phosphate + NADPH => NADP + Glycerol 3-phosphate
2. (2E)-Hexadecenoyl-CoA + Glycerol 3-phosphate => Coenzyme A + 1-palmitoylglycerol 3-phosphate; enzyme: Glycerol-3-phosphate O-acyltransferase (GPT2, SCT1)
3. Palmityl-CoA + 1-palmitoylglycerol 3-phosphate => Coenzyme A + PA(14:0/14:0); enzyme: oleoyl-CoA: lysophosphatidate acyltransferase (LOA1, ALE1, TGL4, SLC1, TGL5)
4. Transport: PA(14:0/14:0) [Mitochondrial Outer Membrane] => PA(14:0/14:0) [Inner Membrane]; transporter: Ups1/Mdm35p heterodimer (UPS1, MDM35)
5. Transport: PA(14:0/14:0) [Endoplasmic Reticulum] => PA(14:0/14:0) [Mitochondrial Outer Membrane]; transporter: ERMES COMPLEX (MMM1, MDM12, MDM10, MDM34)
6. PA(14:0/14:0) + Cytidine triphosphate + Hydrogen Ion => CDP-DG(14:0/14:0) + Pyrophosphate; enzyme: Phosphatidate cytidylyltransferase (CDS1, TAM41); EC 2.7.7.41
7. CDP-DG(14:0/14:0) + Glycerol 3-phosphate => Cytidine monophosphate + Hydrogen Ion + PGP(14:0/14:0); enzyme: CDP-diacylglycerol--glycerol-3-phosphate 3-phosphatidyltransferase (PGS1); EC 2.7.8.5
8. Water + PGP(14:0/14:0) => PG(14:0/14:0) + Phosphate; enzyme: Phosphatidylglycerophosphatase GEP4, mitochondrial (GEP4); EC 3.1.3.27
9. PG(14:0/14:0) + CDP-DG(15:1(11Z)/25:1(11Z)) => Cytidine monophosphate + CL(14:0/14:0/15:1(11Z)/25:1(11Z)) + Hydrogen Ion; enzyme: Cardiolipin synthase (CMP-forming) (CRD1); EC 2.7.8.41
10. CL(14:0/14:0/15:1(11Z)/25:1(11Z)) => CL(14:0/14:0/15:1(11Z)/25:1(11Z)) (the change is not specified)
11. CL(14:0/14:0/15:1(11Z)/25:1(11Z)) => 1-MLCL(0:0/16:0/16:0/16:0); enzyme: lipase Cldp1 (CENPK1137D_3078)
12. 1-MLCL(0:0/16:0/16:0/16:0) => 2-MLCL(16:0/16:0/16:0/0:0)
13. 2-MLCL(16:0/16:0/16:0/0:0) => 2-MLCL(16:0/16:0/16:0/0:0) (the change is not specified)
14. 2-MLCL(16:0/16:0/16:0/0:0) => CL(14:0/14:0/15:1(11Z)/25:1(11Z)); enzyme: transacylase Taz1p (CENPK1137D_1833)